One subsystem of AGORA2 Escherichia coli P0304816 8, a genome-scale metabolic model of Escherichia coli P0304816 8, version 2.01: 24 reactions and 19 genes.

1. 4-amino-4-deoxychorismate synthase, EC 2.6.1.85
   chorismate + L-glutamine => 4-amino-4-deoxychorismate + L-glutamate  (cytosol)
   Genes: 1116184.3.1941_22.peg or 1116184.3.3497_21.peg

2. 4-aminobenzoate synthase, EC 4.1.3.38
   4-amino-4-deoxychorismate => 4-Aminobenzoate + H+ + Pyruvate  (cytosol)
   Genes: 1116184.3.1170.peg

3. dihydropteroate synthase, EC 2.5.1.15
   2-Amino-4-hydroxy-6-hydroxymethyl-7,8-dihydropteridine + 4-Aminobenzoate => Dihydropteroate + H2O  (cytosol)
   Genes: ECP03048168_RS17110

4. dihydrofolate synthase, EC 6.3.2.12
   ATP + Dihydropteroate + L-glutamate => ADP + 7,8-Dihydrofolate + H+ + phosphate  (cytosol)
   Genes: 1116184.3.2434_11_19.peg

5. dihydrofolate reductase, EC 1.5.1.3
   7,8-Dihydrofolate + NADP+ <=> Folate + NADPH  (cytosol)
   Genes: ECP03048168_RS08490 or ECP03048168_RS00065

6. Dihydrofolate Reductase, EC 1.5.1.3
   7,8-Dihydrofolate + H+ + NADPH <=> NADP+ + 5,6,7,8-Tetrahydrofolate  (cytosol)
   Genes: 1116184.3.13_12.peg

7. TetrahydrofolateL-glutamate gamma-ligase (ADP-forming), EC 6.3.2.17
   ATP + L-glutamate + 5,6,7,8-Tetrahydrofolate => ADP + H+ + phosphate + Tetrahydrofolyl-[Glu](2)  (cytosol)
   Genes: 1116184.3.2434_11_19.peg

8. dihydropteroate synthase, EC 2.5.1.15
   2-Amino-4-hydroxy-6-hydroxymethyl-7,8-dihydropteridine diphosphate + 4-Aminobenzoate => Dihydropteroate + Diphosphate  (cytosol)
   Genes: 1116184.3.3369.peg

9. Folylpolyglutamate Synthetase (10Fthf), EC 6.3.2.17
   10-Formyltetrahydrofolate + ATP + 4 L-glutamate => 10-formyltetrahydrofolate-[Glu](5) + ADP + 3 H2O + H+ + phosphate  (cytosol)
   Genes: ECP03048168_RS12380 and ECP03048168_RS12380

10. alkaline phosphatase (Dihydroneopterin), EC 3.1.3.1
   7,8-dihydroneopterin 3-triphosphate(4-) + 3 H2O => Dihydroneopterin + 2 H+ + 3 phosphate  (cytosol)
   Genes: ECP03048168_RS01900

11. dihydroneopterin aldolase, EC 4.1.2.25
   Dihydroneopterin => 2-Amino-4-hydroxy-6-hydroxymethyl-7,8-dihydropteridine + glycolaldehyde  (cytosol)
   Genes: 1116184.3.3242_7.peg

12. 2-amino-4-hydroxy-6-hydroxymethyldihydropteridine diphosphokinase, EC 2.7.6.3
   2-Amino-4-hydroxy-6-hydroxymethyl-7,8-dihydropteridine + ATP => 2-Amino-4-hydroxy-6-hydroxymethyl-7,8-dihydropteridine diphosphate + AMP + H+  (cytosol)
   Genes: 1116184.3.110.peg

13. Meso-diaminopimelate D-dehydrogenase, EC 1.4.1.16
   meso-2,6-Diaminoheptanedioate + H2O + NADP+ <=> H+ + L-2-Amino-6-oxopimelate + NADPH + Ammonium  (cytosol)
   Genes: 1116184.3.2923.peg

14. Dihydroneopterin triphosphate pyrophosphatase, EC 3.6.1.-
   7,8-dihydroneopterin 3-triphosphate(4-) + H2O => Dihydroneopterin monophosphate + H+ + Diphosphate  (cytosol)

15. Dihydroneopterin monophosphate dephosphorylase, EC 3.6.1.-
   Dihydroneopterin monophosphate + H2O => Dihydroneopterin + phosphate  (cytosol)

16. 5-Formethyltetrahydrofolate Cyclo-Ligase, EC 6.3.3.2
   5-formyltetrahydrofolate(2-) + ATP => ADP + 5,10-Methenyltetrahydrofolate + phosphate  (cytosol)
   Genes: ECP03048168_RS15645

17. Methenyltetrahydrofolate Cyclohydrolase, EC 3.5.4.9
   H2O + 5,10-Methenyltetrahydrofolate <=> 10-Formyltetrahydrofolate + H+  (cytosol)
   Genes: ECP03048168_RS02665 and ECP03048168_RS02665

18. formyltetrahydrofolate deformylase, EC 3.5.1.10
   10-Formyltetrahydrofolate + H2O => Formate + H+ + 5,6,7,8-Tetrahydrofolate  (cytosol)
   Genes: ECP03048168_RS07015

19. Methylenetetrahydrofolate Dehydrogenase (NADP), EC 1.5.1.5
   5,10-Methylenetetrahydrofolate + NADP+ <=> 5,10-Methenyltetrahydrofolate + NADPH  (cytosol)
   Genes: ECP03048168_RS02665 and ECP03048168_RS02665

20. methylenetetrahydrofolate reductase NADPH2, EC 1.5.1.20
   5-Methyltetrahydrofolate + NADP+ <=> 2 H+ + 5,10-Methylenetetrahydrofolate + NADPH  (cytosol)
   Genes: ECP03048168_RS21465

21. GTP 7, 8-8, 9-Dihydrolase, EC 3.5.4.16
   GTP + H2O => Formamidopyrimidine nucleoside triphosphate  (cytosol)
   Genes: ECP03048168_RS11590

22. Formamidopyrimidine Nucleoside Triphosphate 7, 8-8, 9-Dihydrolase, EC 3.5.4.16
   Formamidopyrimidine nucleoside triphosphate + H2O => 2,5-Diaminopyrimidine nucleoside triphosphate + Formate + H+  (cytosol)
   Genes: ECP03048168_RS11590

23. GTP 7, 8-8, 9-Dihydrolase, EC 3.5.4.16
   2,5-Diaminopyrimidine nucleoside triphosphate => 2,5-Diamino-6-(5-triphosphoryl-3,4-trihydroxy-2-oxopentyl)- amino-4-oxopyrimidine  (cytosol)
   Genes: ECP03048168_RS11590

24. 2-Amino-4-Hydroxy-6- (Erythro-1, 2, 3-Trihydroxypropyl) Dihydropteridine Triphosphate 7, 8-8, 9-Dihydrolase, EC 3.5.4.16
   7,8-dihydroneopterin 3-triphosphate(4-) + H2O => 2,5-Diamino-6-(5-triphosphoryl-3,4-trihydroxy-2-oxopentyl)- amino-4-oxopyrimidine  (cytosol)
   Genes: ECP03048168_RS11590

Subsystem: Folate metabolism